AGORA2 Escherichia coli O127 H6 str E2348 69, a genome-scale metabolic model of Escherichia coli O127 H6 str E2348 69: subsystems with one or two reactions

Carbon fixation pathways in prokaryotes
- 3-hydroxypropanoyl-CoA(4-) <=> H2O + acryloyl-CoA(4-) in the cytosol. 3-Hydroxypropionyl-CoA hydro-lyase, encoded by E2348C_RS22310 or E2348C_RS13275.

Benzoate degradation
- CoA + 3-Oxoadipyl-CoA => Acetyl-CoA + Succinyl-CoA in the cytosol. 3-oxoadipyl-CoA thiolase (EC 2.3.1.174), no gene assigned.

Aminobenzoate degradation
- 4-nitrophenyl phosphate(2-) + H2O => H+ + phosphate + 4-Hydroxynitrobenzene, p-Nitrophenol in the cytosol. 4-Nitrophenyl phosphate phosphohydrolase (EC 3.1.3.1, 3.1.3.2, 3.1.3.41), encoded by E2348C_RS01680.
- Benzamide + H2O => benzoate + Ammonium in the cytosol. Acylamide aminohydrolase (EC 3.5.1.4), encoded by E2348C_RS01145.

Beta-alanine metabolism
- 4-Aminobutanal + H2O + NAD+ => 4-Aminobutanoate + 2 H+ + NADH in the cytosol. Aminobutyraldehyde Dehydrogenase (EC 1.2.1.-, 1.2.1.19, 1.2.1.3), encoded by E2348C_RS08450.
- L-aspartate + H+ => beta-alanine + CO2 in the cytosol. Aspartate 1-Decarboxylase (EC 4.1.1.11, 4.1.1.15), encoded by 574521.7.138.peg.

Transport, extracellular
- Benzamide [extracellular space] <=> Benzamide [periplasm]. Benzamide diffusion extracellular to periplasm, no gene assigned.

Biosynthesis of siderophore group nonribosomal peptides
- H2O + Isochorismate => 2,3-Dihydro-2,3-dihydroxybenzoate + Pyruvate in the cytosol. isochorismatase (EC 3.3.2.1), encoded by E2348C_RS02615 or E2348C_RS22230.
- 2,3-Dihydro-2,3-dihydroxybenzoate + NAD+ <=> 2,3-Dihydroxybenzoate + H+ + NADH in the cytosol. 2,3-dihydro-2,3-dihydroxybenzoate dehydrogenase (EC 1.3.1.28), encoded by E2348C_RS02620.

Nucleotide sugar metabolism
- dTTP + D-Glucose 1-phosphate + H+ => dTDP-glucose(2-) + Diphosphate in the cytosol. Glucose-1-Phosphate Thymidylyltransferase (EC 2.7.7.24), encoded by E2348C_RS21935.
- dTDP-glucose(2-) => dTDP-4-dehydro-6-deoxy-alpha-D-glucose(2-) + H2O in the cytosol. DTDPglucose 4, 6-Dehydratase (EC 4.2.1.46), encoded by E2348C_RS21930.

Heparan sulfate degradation
- H2O + Lactulose => D-Fructose + D-Galactose in the cytosol. B-galactosidase (Lactulose), encoded by 574521.7.315_12.peg.

tRNA Charging
- L-Glutamyl-tRNA(Glu) + H+ + NADPH => L-Glutamate 1-semialdehyde + NADP+ + tRNA (Glu) in the cytosol. glutamyl-tRNA reductase (EC 1.2.1.70), encoded by E2348C_RS07095.
- ATP + L-glutamate + tRNA (Glu) => AMP + L-Glutamyl-tRNA(Glu) + Diphosphate in the cytosol. Glutamyl-tRNA synthetase (EC 6.1.1.17), encoded by E2348C_RS13880.

Miscellaneous
- CO2 + H2O <=> H+ + Bicarbonate in the cytosol. Carboxylic Acid Dissociation (EC 4.2.1.1), encoded by E2348C_RS00665.

Squalene and cholesterol synthesis
- Isopentenyl diphosphate <=> Dimethylallyl diphosphate in the cytosol. Isopentenyl-Diphosphate D-Isomerase (EC 5.3.3.2), encoded by E2348C_RS16860.

Oxidative phosphorylation
- H2O + Diphosphate => H+ + 2 phosphate in the cytosol. Inorganic Diphosphatase (EC 3.6.1.1), encoded by E2348C_RS24510.

Lipoate metabolism
- ATP + Lipoate <=> lipoyl-AMP(1-) + Diphosphate in the cytosol. RE1944 (EC 2.3.1.65), encoded by E2348C_RS25255 or E2348C_RS25250.

Selenoamino acid metabolism
- ATP + H2O + Selenide => AMP + phosphate + Selenophosphate in the cytosol. Selenophosphate Synthase (EC 2.7.9.3), encoded by E2348C_RS10095.

Naphthalene degradation
- Naphthyl-2-methyl-succinic acid + Succinyl-CoA <=> Naphthyl-2-methyl-succinyl-CoA + Succinate in the cytosol. Acetyl-CoA:acetoacetyl-CoA transferase, alpha subunit (EC 2.8.3.8) (EC 2.8.3.-), encoded by (E2348C_RS09510 or E2348C_RS12695) and (E2348C_RS12690 or E2348C_RS09510).